One subsystem of AGORA2 Streptococcus agalactiae BSU247, a genome-scale metabolic model of Streptococcus agalactiae BSU247, version 2.01: 3 reactions and 5 genes.

- H2O + NAD+ + trans-Citral <-> Geranic acid + 2 H+ + NADH in the cytosol. geranial:NAD+ oxidoreductase, encoded by WP_000542442.1 or SAG0099_RS111690.
- 3-Hydroxy-5-methylhex-4-enoyl-CoA + NAD+ <-> 5-Methyl-3-oxo-4-hexenoyl-CoA + H+ + NADH in the cytosol. 3-hydroxy-5-methylhex-4-enoyl-CoA:NAD+ oxidoreductase, encoded by SAG0099_RS115315.
- 3-Hydroxy-3-(4-methylpent-3-en-1-yl)glutaryl-CoA <-> 7-Methyl-3-oxo-6-octenoyl-CoA + Acetate in the cytosol. 3-hydroxy-3-(4-methylpent-3-en-1-yl)glutaryl-CoA acetate-lyase, encoded by SAG0099_RS117195 or WP_000654091.1.

Subsystem: Geraniol degradation